144 (SBRG/bigg_models): Alanine and Aspartate Metabolism
Organism: an organism or community that the file does not name
10 reactions and 13 genes.

1. Alanine racemase, EC 5.1.1.1
   L-Alanine <=> D-Alanine  (cytosol)
   Genes: ECS88_1253 or ECS88_4530

2. D-Amino acid dehydrogenase, EC 1.4.99.1
   H2O + D-Alanine + FAD => Ammonium + FADH2 + Pyruvate  (cytosol)
   Genes: ECS88_1252

3. L-alanine transaminase, EC 2.6.1.2
   L-Alanine + 2-Oxoglutarate <=> Pyruvate + L-Glutamate  (cytosol)
   Genes: ECS88_2437 or ECS88_2574

4. Aspartate transaminase, EC 2.6.1.1
   L-Aspartate + 2-Oxoglutarate <=> Oxaloacetate + L-Glutamate  (cytosol)
   Genes: ECS88_0956

5. L-asparaginase, EC 3.5.1.1, 3.5.1.38, 3.5.5.4
   H2O + L-Asparagine => Ammonium + L-Aspartate  (periplasm)
   Genes: ECS88_3239

6. VPAMT
   3-Methyl-2-oxobutanoate + L-Alanine => Pyruvate + L-Valine  (cytosol)
   Genes: ECS88_3991

7. L-asparaginase, EC 3.5.1.1, 3.5.1.38, 3.5.5.4
   L-Asparagine + H2O => Ammonium + L-Aspartate  (cytosol)
   Genes: ECS88_1819 or ECS88_0845

8. Asparagine synthase (glutamine-hydrolysing), EC 6.3.5.4
   H2O + L-Aspartate + L-Glutamine + ATP => H+ + Diphosphate + L-Glutamate + AMP + L-Asparagine  (cytosol)
   Genes: ECS88_0699

9. Asparagine synthetase, EC 6.3.1.1, 6.3.5.4
   Ammonium + L-Aspartate + ATP => H+ + L-Asparagine + Diphosphate + AMP  (cytosol)
   Genes: ECS88_4166

10. L-aspartase, EC 4.3.1.1
   L-Aspartate => Ammonium + Fumarate  (cytosol)
   Genes: ECS88_4725